# De Novo Triacylglycerol Biosynthesis TG(a-21:0/16:0/i-16:0) (SMP0038031, PW038935)

Organism: Homo sapiens
Category: Metabolic

## Summary
A triglyceride (TG, triacylglycerol, TAG, or triacylglyceride) is an ester derived from glycerol and three fatty acids. Triglycerides are the main constituents of body fat in humans and other animals, as well as vegetable fat. They are also present in the blood to enable the bidirectional transference of adipose fat and blood glucose from the liver, and are a major component of human skin oils. (Wikipedia) De novo biosynthesis of triglycerides is also known as the phosphatidic acid pathway, and it is mainly associated with the liver and adipose tissue. All membrane-localized enzymes are coloured dark green in the image. First, dihydroxyacetone phosphate (or glycerone phosphate) from glycolysis is used by the cytosolic enzyme glycerol-3-phosphate dehydrogenase [NAD(+)] to synthesize sn-glycerol 3-phosphate. Second, the mitochondrial outer membrane enzyme glycerol-3-phosphate acyltransferase esterifies an acyl-group to the sn-1 position of sn-glycerol 3-phosphate to form 1-acyl-sn-glycerol 3-phosphate (lysophosphatidic acid or LPA). The next three steps are localized to the endoplasmic reticulum membrane. The enzyme 1-acyl-sn-glycerol-3-phosphate acyltransferase converts LPA into phosphatidic acid (1,2-diacyl-sn-glycerol 3-phosphate) by esterifying an acyl-group to the sn-2 position of the glycerol backbone. Next, magnesium-dependent phosphatidate phosphatase catalyzes the conversion of phosphatidic acid into diacylglycerol. Last, the enzyme diacylglycerol O-acyltransferase synthesizes triacylglycerol from diacylglycerol and a fatty acyl-CoA.

## Reactions and transport
1. NADH + Dihydroxyacetone phosphate + Hydrogen Ion => NAD + Glycerol 3-phosphate; enzyme: Glycerol-3-phosphate dehydrogenase [NAD(+)], cytoplasmic (GPD1)
2. Anteisoheneicosanoyl-CoA + Glycerol 3-phosphate => Coenzyme A + LPA(a-21:0/0:0); enzyme: Glycerol-3-phosphate acyltransferase 1, mitochondrial (GPAM)
3. Palmityl-CoA + LPA(a-21:0/0:0) => Coenzyme A + PA(a-21:0/16:0); enzyme: 1-acyl-sn-glycerol-3-phosphate acyltransferase alpha (AGPAT1)
4. Water + PA(a-21:0/16:0) => DG(a-21:0/16:0/0:0) + Phosphate; enzyme: Phosphatidate phosphatase LPIN1 (LPIN1)
5. Isohexadecanoyl-CoA + DG(a-21:0/16:0/0:0) => Coenzyme A + TG(a-21:0/16:0/i-16:0); enzyme: Diacylglycerol O-acyltransferase 1 (DGAT1)

## Linked pathways
Glycolysis via Dihydroxyacetone phosphate

## Proteins
Glycerol-3-phosphate acyltransferase 1, mitochondrial (GPAM, Q9HCL2); Glycerol-3-phosphate dehydrogenase [NAD(+)], cytoplasmic (GPD1, P21695); 1-acyl-sn-glycerol-3-phosphate acyltransferase alpha (AGPAT1, Q99943); Diacylglycerol O-acyltransferase 1 (DGAT1, O75907); Phosphatidate phosphatase LPIN1 (LPIN1, Q14693)

## Metabolites
Anteisoheneicosanoyl-CoA; Coenzyme A; DG(a-21:0/16:0/0:0); Dihydroxyacetone phosphate; Glycerol 3-phosphate; Hydrogen Ion; Isohexadecanoyl-CoA; LPA(a-21:0/0:0); NAD; NADH; PA(a-21:0/16:0); Palmityl-CoA; Phosphate; TG(a-21:0/16:0/i-16:0); Water

## References
PMID 18238778, PMID 21873652, PMID 16214399, PMID 8944226, PMID 24549054, PMID 7772607, PMID 14702039, PMID 17974005